One subsystem of iCbu641_GSM_model_Clostridium_sp_IBUN_13A (danielpgp1012/Systems-Biology), a genome-scale metabolic model of an organism or community that the file does not name: 3 reactions and 21 genes.
The model file names no subsystems; reactions are grouped by the subsystem or pathway that their identifiers have in BiGG, VMH, KEGG or MetaCyc, so a group may be only a fragment of its pathway.

reaction | equation | compartment | EC | gene rule | PMID
acetaldehyde:NAD+ oxidoreductase (CoA-acetylating) | CoA + NAD+ + Acetaldehyde <=> H+ + NADH + Acetyl-CoA | cytoplasm | - | CBU1556 or CBU1566 or CBU1595 or CBU1615 | -
L-Phenylalanine:2-oxoglutarate aminotransferase | L-Phenylalanine + 2-Oxoglutarate <=> L-Glutamate + Phenylpyruvate | cytoplasm | - | CBU1479 or CBU1518 or CBU2069 or CBU2176 or CBU2235 or CBU2606 or CBU3107 or CBU3197 or CBU3206 or CBU4598 or CBU4745 or CBU4777 or CBU2606 or CBU4062 or CBU1867 or CBU1903 or CBU4062 or CBU4699 | -
D-Phenylalanine:2-oxoglutarate aminotransferase | 2-Oxoglutarate + D-Phenylalanine <=> D-Glutamate + Phenylpyruvate | cytoplasm | - | CBU2629 | -

Genes: CBU1556, CBU1566, CBU1595, CBU1615, CBU1479, CBU1518, CBU2069, CBU2176, CBU2235, CBU2606, CBU3107, CBU3197, CBU3206, CBU4598, CBU4745, CBU4777, CBU4062, CBU1867, CBU1903, CBU4699, CBU2629

Subsystem: Phenylalanine metabolism